Nicotinate and nicotinamide metabolism in an organism or community that the file does not name
Subsystem of TBepi2057_SEED_model (celawson87/reverseEcology), a genome-scale metabolic model of an organism or community that the file does not name. It holds 9 reactions and 9 genes.
The model file names no subsystems; reactions are grouped by the subsystem or pathway that their identifiers have in BiGG, VMH, KEGG or MetaCyc, so a group may be only a fragment of its pathway.

1. Deamino-NAD+:ammonia ligase (AMP-forming), EC 6.3.1.5
   ATP + NH3 + Deamido-NAD => AMP + NAD + PPi  (cytosol_0)
   Genes: kb|g.261663.CDS.752

2. L-aspartate oxidase, EC 1.4.3.16
   L-Aspartate + O2 => H+ + Iminoaspartate + H2O2  (cytosol_0)
   Genes: kb|g.261663.CDS.636

3. quinolinate synthase, EC 2.5.1.72
   Iminoaspartate + Glycerone-phosphate => Quinolinate + H+ + 2 H2O + Phosphate  (cytosol_0)
   Genes: kb|g.261663.CDS.561

4. Nicotinate-nucleotide:pyrophosphate phosphoribosyltransferase, EC 2.4.2.19
   Quinolinate + 2 H+ + PRPP => CO2 + Nicotinate ribonucleotide + PPi  (cytosol_0)
   Genes: kb|g.261663.CDS.635

5. Nicotinate D-ribonucleoside:orthophosphate ribosyltransferase, EC 2.4.2.1
   Nicotinate D-ribonucleoside + Phosphate <=> Ribose 1-phosphate + Niacin  (cytosol_0)
   Genes: kb|g.261663.CDS.542

6. N-Ribosylnicotinamide:orthophosphate ribosyltransferase, EC 2.4.2.1
   Phosphate + N-Ribosylnicotinamide <=> Ribose 1-phosphate + Nicotinamide  (cytosol_0)
   Genes: kb|g.261663.CDS.542

7. NADPH:NAD+ oxidoreductase (B-specific), EC 1.6.1.2
   NAD + NADPH <=> NADP + NADH  (cytosol_0)
   Genes: (kb|g.261663.CDS.411 or kb|g.261663.CDS.412) or kb|g.261663.CDS.413

8. ATP:NAD+ 2'-phosphotransferase, EC 2.7.1.23
   ATP + NAD <=> NADP + ADP  (cytosol_0)
   Genes: kb|g.261663.CDS.241

9. Deamido-NAD+:L-glutamine amido-ligase (AMP-forming), EC 6.3.5.1
   ATP + H2O + Deamido-NAD + L-Glutamine => AMP + NAD + PPi + L-Glutamate  (cytosol_0)
   Genes: kb|g.261663.CDS.752